One subsystem of GCA_001729785.1 (dienerlab/2026_strain_course), a genome-scale metabolic model of an organism or community that the file does not name: 23 reactions and 15 genes.

reaction | equation | compartment | EC | gene rule | PMID
ATP:acetate phosphotransferase | ATP + Acetate <=> ADP + Acetylphosphate | cytosol | 2.7.2.1 | CP017183_1_2584 or CP017183_1_2975 or CP017183_1_3743 | -
acetyl-CoA:phosphate acetyltransferase | Phosphate + Acetyl-CoA <=> CoA + Acetylphosphate | cytosol | 2.3.1.8 | CP017183_1_2976 | -
Ethanol:NAD+ oxidoreductase | NAD + Ethanol <=> H+ + NADH + Acetaldehyde | cytosol | 1.1.1.1 | CP017183_1_1152 or CP017183_1_2085 or CP017183_1_2221 or CP017183_1_2424 or CP017183_1_4234 | -
acetaldehyde:NAD+ oxidoreductase (CoA-acetylating) | NAD + CoA + Acetaldehyde <=> H+ + NADH + Acetyl-CoA | cytosol | 1.2.1.10 | CP017183_1_2424 | -
Glycerol:NAD+ oxidoreductase | NAD + Glycerol <=> H+ + NADH + D-Glyceraldehyde | cytosol | 1.1.1.1 | CP017183_1_1152 or CP017183_1_2085 or CP017183_1_2157 or CP017183_1_2160 or CP017183_1_2221 or CP017183_1_2424 or CP017183_1_3032 or CP017183_1_3636 or CP017183_1_3647 or CP017183_1_4234 or CP017183_1_813 | -
butanal:NAD+ oxidoreductase (CoA-acylating) | NAD + CoA + Butanal <=> H+ + NADH + Butyryl-CoA | cytosol | 1.2.1.10 | CP017183_1_2424 | -
ATP:propanoate phosphotransferase | ATP + Propionate <=> ADP + Propionyl phosphate | cytosol | 2.7.2.15, 2.7.2.1 | CP017183_1_2584 or CP017183_1_2975 or CP017183_1_3743 | -
Retinol:NAD+ oxidoreductase | NAD + Retinol <=> H+ + NADH + Retinal | cytosol | 1.1.1.1 | CP017183_1_1152 or CP017183_1_2085 or CP017183_1_2221 or CP017183_1_2424 or CP017183_1_4234 | -
(R)-Mevalonate:NAD+ oxidoreductase | NADH + Mevaldate => NAD + Mevalonic acid | cytosol | 1.1.1.1 | CP017183_1_1152 or CP017183_1_2085 or CP017183_1_2221 or CP017183_1_2424 or CP017183_1_4234 | -
Propane-1,3-diol:NAD+ 1-oxidoreductase | H+ + NADH + Propanal <=> NAD + Optal | cytosol | 1.1.1.1 | CP017183_1_1152 or CP017183_1_2085 or CP017183_1_2221 or CP017183_1_2424 or CP017183_1_4234 | -
Phenylethylalcohol:NAD+ oxidoreductase | NAD + 2-phenylethanol <=> H+ + NADH + alpha-Tolualdehyde | cytosol | 1.1.1.1 | CP017183_1_1152 or CP017183_1_2085 or CP017183_1_2221 or CP017183_1_2424 or CP017183_1_4234 | -
4-Hydroxyphenylethanol:NAD+ oxidoreductase | NAD + Tyrosol <=> H+ + NADH + 4-Hydroxyphenylacetaldehyde | cytosol | 1.1.1.1 | CP017183_1_1152 or CP017183_1_2085 or CP017183_1_2221 or CP017183_1_2424 or CP017183_1_4234 | -
rxn03282 | NAD + 5beta-Cholestane-3alpha,7alpha,26-triol <=> H+ + NADH + 3alpha,7alpha-Dihydroxy-5beta-cholestan-26-al | cytosol | 1.1.1.1 | CP017183_1_1152 or CP017183_1_2085 or CP017183_1_2221 or CP017183_1_2424 or CP017183_1_4234 | -
3,4-Dihydroxyphenylethyleneglycol:NAD+ oxidoreductase | NAD + 3,4-Dihydroxyphenylethyleneglycol <=> H+ + NADH + 3,4-Dihydroxymandelaldehyde | cytosol | 1.1.1.1 | CP017183_1_1152 or CP017183_1_2085 or CP017183_1_2221 or CP017183_1_2424 or CP017183_1_4234 | -
3-Methylbutanol:NAD(P) oxidoreductase | NAD + Isoamyl alcohol <=> H+ + NADH + 3-Methylbutanal | cytosol | 1.1.1.1 | CP017183_1_1152 or CP017183_1_2085 or CP017183_1_2221 or CP017183_1_2424 or CP017183_1_4234 | -
1-hydroxymethylnaphthalene:NAD+ oxidoreductase | NAD + 1-Naphthalenemethanol <=> H+ + NADH + 1-Naphthaldehyde | cytosol | 1.1.1.1 | CP017183_1_1152 or CP017183_1_2085 or CP017183_1_2221 or CP017183_1_2424 or CP017183_1_4234 | -
(2-naphthyl)methanol:NAD+ oxidoreductase | NAD + (2-Naphthyl)methanol <=> H+ + NADH + 2-Naphthaldehyde | cytosol | 1.1.1.1 | CP017183_1_1152 or CP017183_1_2085 or CP017183_1_2221 or CP017183_1_2424 or CP017183_1_4234 | -
Trichloroethanol:NAD+ oxidoreductase | H+ + NADH + Chloral hydrate => H2O + NAD + Trichloroethanol | cytosol | 1.1.1.1 | CP017183_1_1152 or CP017183_1_2085 or CP017183_1_2221 or CP017183_1_2424 or CP017183_1_4234 | -
alcophosphamide:NAD+ oxidoreductase | H+ + NADH + Aldophosphamide <=> NAD + Alcophosphamide | cytosol | 1.1.1.1 | CP017183_1_1152 or CP017183_1_2085 or CP017183_1_2221 or CP017183_1_2424 or CP017183_1_4234 | -
2-phenyl-1,3-propanediol monocarbamate:NAD+ oxidoreductase | NAD + 2-Phenyl-1,3-propanediol monocarbamate <=> H+ + NADH + 3-Carbamoyl-2-phenylpropionaldehyde | cytosol | 1.1.1.1 | CP017183_1_1152 or CP017183_1_2085 or CP017183_1_2221 or CP017183_1_2424 or CP017183_1_4234 | -
4-hydroxy-5-phenyltetrahydro-1,3-oxazin-2-one:NAD+ oxidoreductase | NAD + 4-Hydroxy-5-phenyltetrahydro-1,3-oxazin-2-one <=> H+ + NADH + 5-Phenyl-1,3-oxazinane-2,4-dione | cytosol | 1.1.1.1 | CP017183_1_1152 or CP017183_1_2085 or CP017183_1_2221 or CP017183_1_2424 or CP017183_1_4234 | -
trans-3-Chloro-2-propene-1-ol:NAD+ oxidoreductase | NAD + trans-3-Chloro-2-propene-1-ol <=> H+ + NADH + 3-Chloroallyl aldehyde | cytosol | 1.1.1.1 | CP017183_1_1152 or CP017183_1_2085 or CP017183_1_2221 or CP017183_1_2424 or CP017183_1_4234 | -
cis-3-Chloro-2-propene-1-ol:NAD+ oxidoreductase | NAD + cis-3-Chloro-2-propene-1-ol <=> H+ + NADH + cis-3-Chloroallyl aldehyde | cytosol | 1.1.1.1 | CP017183_1_1152 or CP017183_1_2085 or CP017183_1_2221 or CP017183_1_2424 or CP017183_1_4234 | -

Subsystem: ethanolamine utilization